One subsystem of AGORA 1.03 Bacteroides sp. 2_1_22, a genome-scale metabolic model of Bacteroides sp. 2_1_22: 5 reactions and 5 genes.

- 1D-myo-inositol 1-phosphate(2-) <=> D-Glucose 6-phosphate in the cytosol. Myo-inositol-1-phosphate isomerase, encoded by 469588.3.peg.3989.
- H2O + 1D-myo-inositol 1-phosphate(2-) => myo-inositol + phosphate in the cytosol. Myo-Inositol 1-Phosphatase (EC 3.1.3.25), encoded by 469588.3.peg.818.
- myo-inositol + NAD+ => 2-Inosose + H+ + NADH in the cytosol. inositol 2 dehydrogenase (EC 1.1.1.18), encoded by (469588.3.peg.1409 and 469588.3.peg.1410) or 469588.3.peg.29.
- H2O + 1D-myo-inositol 3-phosphate(2-) => myo-inositol + phosphate in the cytosol. Myo-Inositol 3-Phosphatase (EC 3.1.3.25), encoded by 469588.3.peg.818.
- H2O + 1D-myo-inositol 4-phosphate(2-) => myo-inositol + phosphate in the cytosol. Myo-Inositol 4-Phosphatase (EC 3.1.3.25), encoded by 469588.3.peg.818.

Subsystem: Inositol phosphate metabolism